One subsystem of Path2Models BMID000000140386, a genome-scale metabolic model of Deinococcus deserti (strain VCD115 / DSM 17065 / LMG 22923): 1 reaction and 3 genes.
The model assigns no subsystems; reactions are grouped by the KEGG pathway of their KEGG reaction, so a group may be only a fragment of its pathway. Arrows are two-way because the pipeline did not curate directions.

1. (1S,2R)-1-C-(indol-3-yl)glycerol 3-phosphate D-glyceraldehyde-3-phosphate-lyase, EC 4.1.2.8, 4.2.1.20
   indole + D-glyceraldehyde 3-phosphate <=> (1S,2R)-1-C-(indol-3-yl)glycerol 3-phosphate(2-)  (intracellular)
   Genes: Deide_11750 or MetaCyc_GHOM_1333_MONOMER or MetaCyc_GHOM_1334_MONOMER
   KEGG R02340

Subsystem: Benzoxazinoid biosynthesis